A KEGG organism pathway
Organism: Anaplasma phagocytophilum JM (Prokaryotes > Bacteria > Alphaproteobacteria > Anaplasma)
Projected from a reference pathway through KEGG orthologs, so not all of it need apply to this organism.

Reactions:
  [Dihydrolipoyllysine-residue succinyltransferase] S-glutaryldihydrolipoyllysine => Glutaryl-CoA. Glutaryl-CoA + Enzyme N6-(dihydrolipoyl)lysine <=> CoA + [Dihydrolipoyllysine-residue succinyltransferase] S-glutaryldihydrolipoyllysine (R02571, EC 2.3.1.61). Catalysed by 2-oxoglutarate dehydrogenase E2 component (dihydrolipoamide succinyltransferase): WSQ_05585.
  Enzyme N6-(dihydrolipoyl)lysine => Enzyme N6-(lipoyl)lysine. Enzyme N6-(dihydrolipoyl)lysine + NAD+ <=> Enzyme N6-(lipoyl)lysine + NADH + H+ (R07618, EC 1.8.1.4). Catalysed by dihydrolipoyl dehydrogenase: WSQ_00310, WSQ_01910.

This pathway is Lysine degradation - Anaplasma phagocytophilum JM.
KEGG pathway apha00310
Class: Metabolism > Amino acid metabolism
